Alanine, aspartate and glutamate metabolism in Actinomyces naeslundii
Subsystem of 1655.52 (emmamglass/PATHGENN), a genome-scale metabolic model of Actinomyces naeslundii. It holds 16 reactions and 26 genes.
The model file names no subsystems; reactions are grouped by the subsystem or pathway that their identifiers have in BiGG, VMH, KEGG or MetaCyc, so a group may be only a fragment of its pathway.
The model names genes by KEGG entries, such as ane:AN27039_2934. These are probably homologs, not this organism's own genes.

reaction | equation | compartment | EC | gene rule | PMID
(S)-1-Pyrroline-5-Carboxylate:Nadp+ Oxidoreductase | 1-Pyrroline-5-carboxylate + 2 H2O + NADP ⇌ NADPH + L-Glutamate + H+ | cytosol | 1.5.1.12 | ane:AN27039_2934 or aos:AXE84_11995 | -
L-Glutamate:NAD+ oxidoreductase (deaminating) | H2O + NAD + L-Glutamate ⇌ NADH + NH3 + 2-Oxoglutarate + H+ | cytosol | 1.4.1.2, 1.4.1.3, 1.4.1.4 | ane:AN27039_0416 | -
Glutamate Dehydrogenase 2 | H2O + NADP + L-Glutamate ⇌ NADPH + NH3 + 2-Oxoglutarate + H+ | cytosol | 1.4.1.3, 1.4.1.4 | ane:AN27039_0416 or aos:AXE84_03100 | -
2-oxoglutarate-glutamate aminotransferase | 2-Oxoglutarate + L-Aspartate ⇌ Oxaloacetate + L-Glutamate | cytosol | 2.6.1.1 | ane:AN27039_0351 or mhd:Marky_0033 | -
Glutamate-Ammonia Ligase | ATP + NH3 + L-Glutamate → ADP + Phosphate + L-Glutamine + H+ | cytosol | 6.3.1.2 | aos:AXE84_10380 or ane:AN27039_2490 or ane:AN27039_2481 | -
GLUN | H2O + L-Glutamine → NH3 + L-Glutamate | cytosol | 3.5.1.2, 3.5.1.38, 6.3.5.4 | ane:AN27039_2617 or ane:AN27039_2616 or ane:AN27039_2615 or reh:H16_A2106 | -
1-Pyrroline-5-Carboxylate Dehydrogenase | 2 H2O + NAD + 1-Pyrroline-5-carboxylate ⇌ NADH + L-Glutamate + H+ | cytosol | 1.5.1.12 | ane:AN27039_2934 or aos:AXE84_11995 | -
Glucosamine--Fructose-6-Phosphate Aminotransferase (Isomerizing) | L-Glutamine + D-fructose-6-phosphate ⇌ L-Glutamate + D-Glucosamine phosphate | cytosol | 2.6.1.16 | red:roselon_00100 or aos:AXE84_01935 | -
Gaba Transaminase | 2-Oxoglutarate + GABA ⇌ L-Glutamate + 4-Oxobutanoate | cytosol | 2.6.1.19 | ane:AN27039_0413 or aos:AXE84_02550 | -
Succinate-Semialdehyde Dehydrogenase (Nad(P)+) | 4-Oxobutanoate + H2O + NADP ⇌ NADPH + Succinate + 2 H+ | cytosol | 1.2.1.16, 1.2.1.79 | aos:AXE84_02560 or ane:AN27039_0417 | -
Succinate-semialdehyde dehydrogenase | H2O + NAD + 4-Oxobutanoate ⇌ NADH + Succinate + 2 H+ | cytosol | 1.2.1.16, 1.2.1.24 | aos:AXE84_02560 or ane:AN27039_0417 | -
AS | H2O + ATP + L-Aspartate + L-Glutamine → PPi + AMP + L-Glutamate + 2 H+ + L-Asparagine | cytosol | 6.3.5.4 | aos:AXE84_07700 or ane:AN27039_1098 or aos:AXE84_05330 | -
ASNN | L-Asparagine + H2O → L-Aspartate + NH3 | cytosol | 3.5.1.1, 3.5.1.38 | aos:AXE84_03555 | -
L-Aspartate ammonia-lyase | L-Aspartate ⇌ NH3 + Fumarate | cytosol | 3.5.1.38, 4.3.1.1 | aos:AXE84_10280 | -
2-(Nomega-L-arginino)succinate arginine-lyase (fumarate-forming) | L-Argininosuccinate ⇌ L-Arginine + Fumarate | cytosol | 4.3.2.1 | ane:AN27039_2375 | -
ARGSS | ATP + L-Aspartate + Citrulline → PPi + AMP + 2 H+ + L-Argininosuccinate | cytosol | 6.3.4.5 | ane:AN27039_2373 | -

Genes: ane:AN27039_2617, ane:AN27039_2616, ane:AN27039_2615, reh:H16_A2106, ane:AN27039_0416, aos:AXE84_03100, aos:AXE84_03555, aos:AXE84_07700, ane:AN27039_1098, aos:AXE84_05330, aos:AXE84_10280, ane:AN27039_2375, ane:AN27039_0351, mhd:Marky_0033, aos:AXE84_10380, ane:AN27039_2490, ane:AN27039_2481, ane:AN27039_2934, aos:AXE84_11995, aos:AXE84_02560, ane:AN27039_0417, red:roselon_00100, aos:AXE84_01935, ane:AN27039_2373, ane:AN27039_0413, aos:AXE84_02550